Phenylpropanoid biosynthesis in Neisseria meningitidis LNP21362
Subsystem of 1386087.3 (emmamglass/Bacterial_Pathogens_GENRE_Database), a genome-scale metabolic model of Neisseria meningitidis LNP21362. It holds 3 reactions and 2 genes.
The model file names no subsystems; reactions are grouped by the subsystem or pathway that their identifiers have in BiGG, VMH, KEGG or MetaCyc, so a group may be only a fragment of its pathway.
Gene identifiers with a prefix, such as nmh:NMBH4476_1883, appear to be sequence matches in KEGG and can belong to other species.

1. phenylacrylic acid decarboxylase (rxn02118_c), EC 4.1.1.-
   4-Coumarate + H+ => 4-Vinylphenol + CO2  (cytosol)
   Genes: nmh:NMBH4476_1883

2. rxn02415 (rxn02415_c), EC 4.1.1.-
   Caffeate + H+ => 3,4-Dihydroxystyrene + CO2  (cytosol)
   Genes: nmh:NMBH4476_1883

3. S-Adenosyl-L-Methionine:Caffeoyl-Coa 3-O-Methyltransferase (rxn33703_c), EC 2.1.1.104
   5-Hydroxyferuloyl-CoA + S-Adenosyl-L-methionine <=> Sinapoyl-CoA + S-Adenosyl-homocysteine + H+  (cytosol)
   Genes: npu:Npun_R3683